AGORA2 Staphylococcus epidermidis VCU109, a genome-scale metabolic model of Staphylococcus epidermidis VCU109: subsystems with one or two reactions

Polycyclic aromatic hydrocarbon degradation
- 1-Hydroxy-2-naphthoate + 2 H+ + NADH + O2 => 1,2-Naphthalenediol + CO2 + H2O + NAD+ in the cytosol. Salicylate hydroxylase (EC 1.14.13.1), encoded by SEVCU107_RS00250.
- H+ + NADH + O2 + Salicylic acid, o-Hydroxybenzoic acid => Catechol + CO2 + H2O + NAD+ in the cytosol. salicylate,NADH:oxygen oxidoreductase (1-hydroxylating, decarboxylating) (EC 1.14.13.1), encoded by SEVCU107_RS00250.

Benzoate degradation
- 2-Hydroxymuconate <=> 4-Oxalocrotonate in the cytosol. 4-oxalocrotonate tautomerase (EC 5.3.2.6), encoded by SEVCU107_RS04460.
- 2-Carboxy-2,5-dihydro-5-oxofuran-2-acetate + H+ => 5-Oxo-4,5-dihydrofuran-2-acetate + CO2 in the cytosol. 4-carboxymuconolactone decarboxylase (EC 4.1.1.44), encoded by trpC.

Zeatin biosynthesis
- ATP + Dimethylallyl diphosphate + H+ <=> Isopentenyladenosine-5-triphosphate + Diphosphate in the cytosol. 2-Isopentenyl-diphosphate:ATP delta2-isopentenyltransferase, encoded by SEVCU107_RS10225 or WP_002440771.1.
- ADP + Dimethylallyl diphosphate + H+ <=> Isopnetenyladenosine-5-diphosphate + Diphosphate in the cytosol. 2-Isopentenyl-diphosphate:ADP delta2-isopentenyltransferase, encoded by SEVCU107_RS10225 or WP_002440771.1.

D-Arginine and D-ornithine metabolism
- 2-Oxocarboxylate + D-arginine <=> 5-Guanidino-2-oxopentanoate + D-Amino acid + H+ in the cytosol. D-Arginine:2-oxoglutarate aminotransferase, encoded by dat.
- 2-Oxocarboxylate + D-ornithinium(1+) <=> 5-amino-2-oxopentanoic acid + D-Amino acid + H+ in the cytosol. D-Ornithine:2-oxoglutarate aminotransferase, encoded by dat.

Toluene degradation
- (Hydroxymethylphenyl)succinyl-CoA + NAD+ <=> Benzoylsuccinyl-CoA + H+ + NADH in the cytosol. (3S)-3-Hydroxyacyl-CoA:NAD+ oxidoreductase, encoded by SEVCU107_RS03665 or EQW00_RS03020 or SEVCU107_RS02275.
- 4-Methylmuconolactone <=> 3-Methylmuconolactone in the cytosol. 4-Carboxymethyl-4-methylbut-2-en-1,4-olide methylmutase, encoded by WP_001831735.1.

Aminobenzoate degradation
- 4-nitrophenyl phosphate(2-) + H2O => H+ + phosphate + 4-Hydroxynitrobenzene, p-Nitrophenol in the cytosol. 4-Nitrophenyl phosphate phosphohydrolase (EC 3.1.3.1, 3.1.3.2, 3.1.3.41), encoded by SEVCU107_RS09245 or uptA or WP_002437984.1.
- Benzamide + H2O => benzoate + Ammonium in the cytosol. Acylamide aminohydrolase (EC 3.5.1.4), encoded by SEVCU107_RS09670.

Plant polysaccharide degradation
- Apigenin 7-O-beta-D-glucoside + UDP-apiose <=> Apigenin 7-O-[beta-D-apiosyl-(1->2)-beta-D-glucoside] + H+ + UDP in the cytosol. UDP-apiose:apigenin 7-O-beta-D-glucoside 2-O-beta-D-apiofuranosyltransferase, encoded by SEVCU107_RS10970.

N-glycan degradation
- CMP-N-acetyl-beta-neuraminate(2-) + alpha-N-acetylneuraminosyl-(2->3)-beta-D-galactosyl-(1->4)-beta-D-glucosylceramide(1-) <=> CMP + GD3 + H+ in the cytosol. CMP-N-acetylneuraminate:alpha-N-acetylneuraminyl-2,3-beta-D-galactoside alpha-2,8-N-acetylneuraminyltransferase, encoded by SEVCU107_RS05480.
- alpha-N-Acetylneuraminyl-2,3-beta-D-galactosyl-R + CMP-N-acetyl-beta-neuraminate(2-) <=> alpha-N-Acetylneuraminyl-2,8-alpha-N-acetylneuraminyl-2,3-beta-D- galactosyl-R + CMP + H+ in the cytosol. CMP-N-acetylneuraminate:alpha-N-acetylneuraminyl-2,3-beta-D-galactoside alpha-2,8-N-acetylneuraminyltransferase, encoded by SEVCU107_RS05480.

Indole alkaloid biosynthesis
- 17-O-Acetylnorajmaline + NADP+ <=> 1,2-Dihydrovomilenine + 2 H+ + NADPH in the cytosol. 17-O-acetylnorajmaline:NADP+ oxidoreductase, encoded by WP_002438010.1.

Atrazine degradation
- Biuret + H2O <=> Allophanate + Ammonium in the cytosol. biuret amidohydrolase, encoded by def or SEVCU107_RS07005 or SEVCU107_RS04355.
- Biuret + H2O + H+ <=> CO2 + Ammonium + Urea in the cytosol. Biuret amidohydrolase, encoded by SEVCU107_RS04355 or SEVCU107_RS07005 or def.

C5-branched dibasic acid metabolism
- (3S)-Citryl-CoA <=> Acetyl-CoA + H+ + Oxaloacetate in the cytosol. (3S)-citryl-CoA oxaloacetate-lyase (acetyl-CoA-forming), encoded by EQW00_RS10190 or SEVCU107_RS03150.
- 2-Oxobutanoate + CO2 <=> H+ + Methyloxaloacetate in the cytosol. methyloxaloacetate carboxy-lyase (2-oxobutanoate-forming), encoded by SEVCU107_RS08775 or mvaD.

Oxidative phosphorylation
- 4 H+ [cytosol] + 0.5 O2 [cytosol] + Ubiquinol-8 [cytosol] => H2O [cytosol] + 4 H+ [extracellular space] + Ubiquinone-8 [cytosol]. Cytochrome Cbb3 oxidase (Ubiquinol) (EC 1.10.3.10), encoded by 904330.3.1384_12.peg or 904330.3.1385_11.peg or 904330.3.1386_9.peg or 904330.3.1387_10.peg.
- H2O + Diphosphate => H+ + 2 phosphate in the cytosol. Inorganic Diphosphatase (EC 3.6.1.1), encoded by SEVCU107_RS09775 or EQW00_RS04710.

Steroid metabolism
- 25(S)-trihydroxycoprostanoyl-CoA + NAD+ <=> 3a,7a-Dihydroxy-5b-24-oxocholestanoyl-CoA + H+ + NADH in the cytosol. 3alpha,7alpha,24-trihydroxy-5beta-cholestanoyl-CoA oxidoreductase (NAD), encoded by EQW00_RS03020 or SEVCU107_RS02275 or SEVCU107_RS03665.

Nicotine degradation
- 2,3-Dimethylmalate <=> Propionate + Pyruvate in the cytosol. 2,3-Dimethylmalate pyruvate-lyase, encoded by WP_002439291.1.

tRNA Charging
- L-Glutamyl-tRNA(Glu) + H+ + NADPH => L-Glutamate 1-semialdehyde + NADP+ + tRNA (Glu) in the cytosol. glutamyl-tRNA reductase (EC 1.2.1.70), encoded by SEVCU107_RS01355 or WP_002470826.1.
- ATP + L-glutamate + tRNA (Glu) => AMP + L-Glutamyl-tRNA(Glu) + Diphosphate in the cytosol. Glutamyl-tRNA synthetase (EC 6.1.1.17), encoded by SEVCU107_RS03880.

Geraniol degradation
- H2O + NAD+ + trans-Citral <=> Geranic acid + 2 H+ + NADH in the cytosol. geranial:NAD+ oxidoreductase, encoded by WP_002439689.1 or SEVCU107_RS02490.
- 3-Hydroxy-5-methylhex-4-enoyl-CoA + NAD+ <=> 5-Methyl-3-oxo-4-hexenoyl-CoA + H+ + NADH in the cytosol. 3-hydroxy-5-methylhex-4-enoyl-CoA:NAD+ oxidoreductase, encoded by SEVCU107_RS03665 or EQW00_RS03020 or SEVCU107_RS02275.

Arachidonic acid metabolism
- 5(S)-HPETE(1-) + 2 Reduced glutathione => 5(S)-HETE + Oxidized glutathione + H2O in the cytosol. Glutathione Peroxidase (EC 1.11.1.9), encoded by WP_001829502.1 or WP_002438004.1.

Bile acid synthesis
- H+ + NADPH + O2 + (24S)-24-hydroxycholesterol => H2O + NADP+ + (24S)-7alpha,24-dihydroxycholesterol in the cytosol. 24-Hydroxycholesterol 7Alpha-Hydroxylase (EC 1.14.13.99), encoded by SEVCU107_RS04035.
- NAD+ + 5beta-cholestane-3alpha,7alpha,26-triol <=> H+ + NADH + 3alpha,7alpha-dihydroxy-5beta-cholestan-26-al in the cytosol. Alcohol Dehydrogenase Bile Acid Biosynthesis, encoded by WP_001829310.1 or SEVCU107_RS03210 or SEVCU107_RS10615 or WP_002470719.1 or EQW00_RS02195 or SEVCU107_RS08690.

Ubiquinone synthesis
- Protein C-Terminal S-Farnesyl-L-Cysteine + S-Adenosyl-L-methionine => Protein C-Terminal S-Farnesyl-L-Cysteine Methyl Ester + S-Adenosyl-L-homocysteine + H+ in the cytosol. S-Adenosyl-L-Methionine:Protein-C-Terminal-S-Farnesyl-L-Cysteine O-Methyltransferase (EC 2.1.1.100), encoded by EQW00_RS06195.

Biosynthesis of siderophore group nonribosomal peptides
- H2O + Isochorismate => 2,3-Dihydro-2,3-dihydroxybenzoate + Pyruvate in the cytosol. isochorismatase (EC 3.3.2.1), encoded by WP_001830406.1.

Lipopolysaccharide biosynthesis
- CTP + 3-Deoxy-D-manno-2-octulosonate => CMP-3-deoxy-D-manno-octulosonate + Diphosphate in the cytosol. 3-deoxy-manno-octulosonate cytidylyltransferase (EC 2.7.7.38), encoded by SEVCU107_RS07230 or EQW00_RS07940.

Taurine and hypotaurine metabolism
- L-cysteate(1-) + H+ => CO2 + Taurine in the cytosol. 3-Sulfoalanine Carboxy-Lyase (EC 4.1.1.15, 4.1.1.29), encoded by SEVCU107_RS10060.
- L-arginine + Taurine <=> Ornithine + Taurocyamine in the cytosol. L-arginine:taurine amidinotransferase, encoded by SEVCU107_RS02620 or EQW00_RS05455.

Histone phosphorylation
- Protein serine <=> [Protein]-D-serine in the cytosol. [Protein]-L-serine epimerase, encoded by SEVCU107_RS06760 or racE.
- ATP + Protein histidine => ADP + H+ + Protein N-pros-phosphohistidine in the cytosol. ATP:protein-L-histidine N(pi)-phosphotransferase, encoded by SEVCU107_RS02910 or EQW00_RS05755.

Limonene and pinene degradation
- cis-2-Methyl-5-isopropylhexa-2,5-dienal + H2O + NAD+ <=> cis-2-Methyl-5-isopropylhexa-2,5-dienoic acid + 2 H+ + NADH in the cytosol. cis-2-Methyl-5-isopropylhexa-2,5-dienal dehydrogenase, encoded by SEVCU107_RS02490 or WP_002439689.1.
- H2O + NAD+ + trans-2-Methyl-5-isopropylhexa-2,5-dienal <=> 2 H+ + NADH + trans-2-Methyl-5-isopropylhexa-2,5-dienoic acid in the cytosol. trans-2-Methyl-5-isopropylhexa-2,5-dienal dehydrogenase, encoded by WP_002439689.1 or SEVCU107_RS02490.

Primary amine metabolism
- H2O + N-Methyl-2-oxoglutaramate <=> 2-Oxoglutarate + methylammonium in the cytosol. N-Methyl-2-oxoglutaramate methylamidohydrolase, encoded by EQW00_RS04045 or WP_001830263.1.

Nitrogen metabolism
- NADH + 2 Nitric oxide + 2 O2 => H+ + NAD+ + 2 Nitrate in the cytosol. nitric oxide dioxygenase (EC 1.14.12.17), encoded by 904330.3.562_88.peg.
- NADPH + 2 Nitric oxide + 2 O2 => H+ + NADP+ + 2 Nitrate in the cytosol. nitric oxide dioxygenase (EC 1.14.12.17), encoded by 904330.3.562_88.peg.

Cyanoamino acid metabolism
- (Z)-Phenylacetaldehyde oxime <=> Benzyl cyanide + H2O in the cytosol. (Z)-phenylacetaldehyde-oxime hydro-lyase, encoded by WP_001829972.1 or EQW00_RS03815 or WP_002439696.1 or SEVCU107_RS04930.

Lipoate metabolism
- ATP + Lipoate <=> lipoyl-AMP(1-) + Diphosphate in the cytosol. RE1944 (EC 2.3.1.65), encoded by SEVCU107_RS00475.

Isoquinoline alkaloid biosynthesis
- S-Adenosyl-L-methionine + Phospholipid olefinic fatty acid <=> S-Adenosyl-L-homocysteine + H+ + Phospholipid methylene fatty acid in the cytosol. S-Adenosyl-L-methionine:unsaturated-phospholipid methyltransferase, encoded by SEVCU107_RS05680 or EQW00_RS06880.

Others
- ATP + Dephospho-CoA + H+ <=> Adenine + 2-(5-triphosphoribosyl)-3-dephospho-CoA in the cytosol. triphosphoribosyl-dephospho-CoA synthase, encoded by upp or SEVCU107_RS06920 or SEVCU107_RS04765.
- H2O + Peptide-L-methionine + Oxidized thioredoxin <=> Peptide-L-methionine (R)-S-oxide + Reduced thioredoxin in the cytosol. Peptide-methionine thioredoxin-disulfide S-oxidoreductase, encoded by SEVCU107_RS05880.